Pathway: Metabolic pathways - Blochmannia endosymbiont of Camponotus (Colobopsis) obliquus 757 (part 3 of 3)
KEGG pathway ben01100
Organism: Blochmannia endosymbiont of Camponotus (Colobopsis) obliquus 757 (Prokaryotes > Bacteria > Enterobacteria > Blochmanniella)
Genes are placed on KEGG's reference pathway by orthology. The organism may not use every step.

Further reactions:
- Demethylmenaquinol <=> Menaquinol. Demethylmenaquinol + S-Adenosyl-L-methionine <=> Menaquinol + S-Adenosyl-L-homocysteine (R09736, EC 2.1.1.163). Catalysed by demethylmenaquinone methyltransferase / 2-methoxy-6-polyprenyl-1,4-benzoquinol methylase: ubiE.
- L-Leucine <=> 4-Methyl-2-oxopentanoate. L-Leucine + 2-Oxoglutarate <=> 4-Methyl-2-oxopentanoate + L-Glutamate (R01090, EC 2.6.1.42). Catalysed by branched-chain amino acid aminotransferase: ilvE.
- Oxaloacetate <=> L-Aspartate. L-Aspartate + 2-Oxoglutarate <=> Oxaloacetate + L-Glutamate (R00355, EC 2.6.1.1). Catalysed by aspartate aminotransferase: aspC.
- Anthraniloyl-CoA <=> 2-Methylquinolin-4-ol. Anthraniloyl-CoA + 2 Malonyl-CoA <=> 2-Methylquinolin-4-ol + 3 CO2 + 3 CoA (R12049, EC 2.3.1.-). Catalysed by acyl carrier protein: acpP (BOBLI757_406).
- Indoleglycerol phosphate <=> Indole. Indoleglycerol phosphate <=> Indole + D-Glyceraldehyde 3-phosphate (R02340, EC 4.2.1.20). Catalysed by tryptophan synthase alpha chain: trpA; tryptophan synthase beta chain: trpB.
- 5,10-Methylenetetrahydrofolate <=> 5-Methyltetrahydrofolate. 5-Methyltetrahydrofolate + NAD+ <=> 5,10-Methylenetetrahydrofolate + NADH + H+ (R07168, EC 1.5.1.54). Catalysed by methylenetetrahydrofolate reductase (NADH): metF (BOBLI757_606).
- 2-Oxo-3-hydroxy-4-phosphobutanoate <=> O-Phospho-4-hydroxy-L-threonine. O-Phospho-4-hydroxy-L-threonine + 2-Oxoglutarate <=> 2-Oxo-3-hydroxy-4-phosphobutanoate + L-Glutamate (R05085, EC 2.6.1.52). Catalysed by phosphoserine aminotransferase: serC (BOBLI757_386).
- L-Glutamine <=> Carbamoyl phosphate. 2 ATP + L-Glutamine + HCO3- + H2O <=> 2 ADP + Orthophosphate + L-Glutamate + Carbamoyl phosphate (R00575, EC 6.3.5.5). Catalysed by carbamoyl-phosphate synthase large subunit: carB (BOBLI757_124); carbamoyl-phosphate synthase small subunit: carA (BOBLI757_123).
- Carbamoyl phosphate <=> L-Citrulline. Carbamoyl phosphate + L-Ornithine <=> Orthophosphate + L-Citrulline (R01398, EC 2.1.3.3). Catalysed by ornithine carbamoyltransferase: argI (BOBLI757_032).
- O-Phospho-L-homoserine <=> L-Threonine. O-Phospho-L-homoserine + H2O <=> L-Threonine + Orthophosphate (R01466, EC 4.2.3.1). Catalysed by threonine synthase: thrC (BOBLI757_114).
- 1D-myo-Inositol 3-phosphate <=> myo-Inositol. 1D-myo-Inositol 3-phosphate + H2O <=> myo-Inositol + Orthophosphate (R01187, EC 3.1.3.25). Catalysed by myo-inositol-1(or 4)-monophosphatase: suhB (BOBLI757_541).
- Agmatine <=> Putrescine. Agmatine + H2O <=> Putrescine + Urea (R01157, EC 3.5.3.11). Catalysed by agmatinase: speB (BOBLI757_253).
- Dihydrolipoylprotein <=> Lipoylprotein. Dihydrolipoylprotein + NAD+ <=> Lipoylprotein + NADH + H+ (R03815, EC 1.8.1.4). Catalysed by dihydrolipoyl dehydrogenase: lpdA.
- 1-Acyl-sn-glycerol 3-phosphate <=> Phosphatidate. Phosphatidate + CoA <=> 1-Acyl-sn-glycerol 3-phosphate + Acyl-CoA (R02241, EC 2.3.1.51). Catalysed by 1-acyl-sn-glycerol-3-phosphate acyltransferase: plsC (BOBLI757_067).
- Sedoheptulose 7-phosphate <=> D-glycero-alpha-D-manno-Heptose 7-phosphate (R09769, EC 5.3.1.28). Catalysed by D-sedoheptulose 7-phosphate isomerase: gmhA.
- 3-Phosphonooxypyruvate <=> O-Phospho-L-serine. O-Phospho-L-serine + 2-Oxoglutarate <=> 3-Phosphonooxypyruvate + L-Glutamate (R04173, EC 2.6.1.52). Catalysed by phosphoserine aminotransferase: serC.
- L-Arogenate <=> L-Phenylalanine. L-Arogenate <=> L-Phenylalanine + H2O + CO2 (R00691, EC 4.2.1.51). Catalysed by chorismate mutase / prephenate dehydratase: pheA.
- D-Glucose 1-phosphate <=> D-Glucose 6-phosphate (R08639, EC 5.4.2.2). Catalysed by phosphoglucomutase: pgm.
- Ubiquinone + NADH + H+ => Ubiquinol + NAD+. Ubiquinone + NADH + H+ + 4 H+ <=> Ubiquinol + NAD+ + 4 H+ (R11945, EC 7.1.1.2). Catalysed by NADH-quinone oxidoreductase subunit A: nuoA (BOBLI757_498); NADH-quinone oxidoreductase subunit B: nuoB (BOBLI757_497); NADH-quinone oxidoreductase subunit E: nuoE (BOBLI757_495); NADH-quinone oxidoreductase subunit F: nuoF (BOBLI757_494); NADH-quinone oxidoreductase subunit G: nuoG (BOBLI757_493); NADH-quinone oxidoreductase subunit H: nuoH (BOBLI757_492); NADH-quinone oxidoreductase subunit I: nuoI (BOBLI757_491); NADH-quinone oxidoreductase subunit J: nuoJ (BOBLI757_490); NADH-quinone oxidoreductase subunit K: nuoK (BOBLI757_489); NADH-quinone oxidoreductase subunit L: nuoL (BOBLI757_488); NADH-quinone oxidoreductase subunit M: nuoM (BOBLI757_487); NADH-quinone oxidoreductase subunit N: nuoN (BOBLI757_486); NADH-quinone oxidoreductase subunit C/D: nuoC (BOBLI757_496).
- D-Ribose 5-phosphate <=> 5-Phospho-alpha-D-ribose 1-diphosphate. ATP + D-Ribose 5-phosphate <=> AMP + 5-Phospho-alpha-D-ribose 1-diphosphate (R01049, EC 2.7.6.1). Catalysed by ribose-phosphate pyrophosphokinase: prs (BOBLI757_351).
- 2-Oxoadipate <=> Glutaryl-CoA. 2-Oxoadipate + CoA + NAD+ <=> Glutaryl-CoA + CO2 + NADH + H+ (R01933, EC 1.2.1.-). Catalysed by dihydrolipoyl dehydrogenase: lpdA; 2-oxoglutarate dehydrogenase E2 component (dihydrolipoamide succinyltransferase): sucB.
- Malonyl-[acyl-carrier protein] + Hexadecanoyl-[acp] <=> 3-Oxostearoyl-[acp]. Hexadecanoyl-[acp] + Malonyl-[acyl-carrier protein] <=> 3-Oxostearoyl-[acp] + Acyl-carrier protein + CO2 (R07762, EC 2.3.1.41). Catalysed by 3-oxoacyl-[acyl-carrier-protein] synthase I: fabB.
- 3-Oxostearoyl-[acp] <=> (3R)-3-Hydroxyoctadecanoyl-[acyl-carrier protein]. 3-Oxostearoyl-[acp] + NADPH + H+ <=> (3R)-3-Hydroxyoctadecanoyl-[acyl-carrier protein] + NADP+ (R07763, EC 1.1.1.100). Catalysed by 3-oxoacyl-[acyl-carrier protein] reductase: fabG.
- (3R)-3-Hydroxyoctadecanoyl-[acyl-carrier protein] <=> (2E)-Octadecenoyl-[acp]. (3R)-3-Hydroxyoctadecanoyl-[acyl-carrier protein] <=> (2E)-Octadecenoyl-[acp] + H2O (R07764, EC 2.3.1.-, 4.2.1.-). Catalysed by 3-hydroxyacyl-[acyl-carrier-protein] dehydratase: fabZ.
- (2E)-Octadecenoyl-[acp] <=> Octadecanoyl-[acyl-carrier protein]. (2E)-Octadecenoyl-[acp] + NADH + H+ <=> Octadecanoyl-[acyl-carrier protein] + NAD+ (R07765, EC 1.3.1.9). Catalysed by enoyl-[acyl-carrier protein] reductase I: fabI.
- Octanoic acid <=> [Lipoyl-carrier protein E2]-N6-octanoyl-L-lysine. ATP + Octanoic acid + Lipoyl-carrier protein E2 <=> [Lipoyl-carrier protein E2]-N6-octanoyl-L-lysine + AMP + Diphosphate (R12429, EC 6.3.1.20). Catalysed by lipoate---protein ligase: lplA (BOBLI757_362).
- CoA <=> Acyl-carrier protein. CoA + Apo-[acyl-carrier protein] <=> Adenosine 3',5'-bisphosphate + Acyl-carrier protein (R01625, EC 2.7.8.7). Catalysed by holo-[acyl-carrier protein] synthase: acpS (BOBLI757_544).
- L-Glutamate <=> L-Glutamine. L-Glutamine + H2O <=> L-Glutamate + Ammonia (R00256, EC 6.3.5.5). Catalysed by carbamoyl-phosphate synthase large subunit: carB; carbamoyl-phosphate synthase small subunit: carA.
- L-Glutamate <=> D-Glutamate (R00260, EC 5.1.1.3). Catalysed by glutamate racemase: murI (BOBLI757_605).
- (4R)-4-Hydroxy-2-oxoglutarate <=> L-erythro-4-Hydroxyglutamate. L-erythro-4-Hydroxyglutamate + 2-Oxoglutarate <=> (4R)-4-Hydroxy-2-oxoglutarate + L-Glutamate (R05052, EC 2.6.1.1). Catalysed by aspartate aminotransferase: aspC.
- Pyruvate <=> Acetyl-CoA. Pyruvate + CoA + NAD+ <=> Acetyl-CoA + CO2 + NADH + H+ (R00209, EC 1.2.1.104). Catalysed by pyruvate dehydrogenase E1 component: aceE (BOBLI757_149); dihydrolipoyl dehydrogenase: lpdA; pyruvate dehydrogenase E2 component (dihydrolipoyllysine-residue acetyltransferase): aceF (BOBLI757_150).
- Pyruvate <=> L-Cysteine. L-Cysteine + H2O <=> Hydrogen sulfide + Pyruvate + Ammonia (R00782, EC 4.4.1.13). Catalysed by cysteine-S-conjugate beta-lyase: metC.
- L-Cystine <=> Thiocysteine. L-Cystine + H2O <=> Pyruvate + Ammonia + Thiocysteine (R02408, EC 4.4.1.13). Catalysed by cysteine-S-conjugate beta-lyase: metC.
- L-Cysteate <=> 3-Sulfopyruvate. L-Cysteate + 2-Oxoglutarate <=> 3-Sulfopyruvate + L-Glutamate (R02433, EC 2.6.1.1). Catalysed by aspartate aminotransferase: aspC.
- D-Alanine <=> D-Alanyl-D-alanine. ATP + 2 D-Alanine <=> ADP + Orthophosphate + D-Alanyl-D-alanine (R01150, EC 6.3.2.4). Catalysed by D-alanine-D-alanine ligase: ddlA (BOBLI757_479).
- 3-Sulfinylpyruvate <=> 3-Sulfino-L-alanine. 3-Sulfino-L-alanine + 2-Oxoglutarate <=> 3-Sulfinylpyruvate + L-Glutamate (R02619, EC 2.6.1.1). Catalysed by aspartate aminotransferase: aspC.
- L-Cysteine + [Enzyme]-cysteine <=> [Enzyme]-S-sulfanylcysteine. [Enzyme]-cysteine + L-Cysteine <=> [Enzyme]-S-sulfanylcysteine + L-Alanine (R07460, EC 2.8.1.7). Catalysed by cysteine desulfurase: iscS (BOBLI757_540).
- Mercaptopyruvate <=> L-Cysteine. L-Cysteine + 2-Oxoglutarate <=> Mercaptopyruvate + Glutamate (R00896, EC 2.6.1.1). Catalysed by aspartate aminotransferase: aspC.
- 2-Oxoglutarate <=> Succinyl-CoA. 2-Oxoglutarate + CoA + NAD+ <=> Succinyl-CoA + CO2 + NADH + H+ (R08549, EC 1.2.1.105). Catalysed by 2-oxoglutarate dehydrogenase E1 component: sucA; dihydrolipoyl dehydrogenase: lpdA; 2-oxoglutarate dehydrogenase E2 component (dihydrolipoamide succinyltransferase): sucB.
- Itaconate <=> Itaconyl-CoA. ATP + Itaconate + CoA <=> ADP + Orthophosphate + Itaconyl-CoA (R02404, EC 6.2.1.5). Catalysed by succinyl-CoA synthetase alpha subunit: sucD; succinyl-CoA synthetase beta subunit: sucC.
- Dihydrofolate <=> Folate. Dihydrofolate + NAD+ <=> Folate + NADH + H+ (R02235, EC 1.5.1.3). Catalysed by dihydrofolate reductase: folA.
- Folate <=> Tetrahydrofolate. Tetrahydrofolate + 2 NAD+ <=> Folate + 2 NADH + 2 H+ (R00937, EC 1.5.1.3). Catalysed by dihydrofolate reductase: folA.
- Folinic acid <=> 5,10-Methenyltetrahydrofolate. ATP + Folinic acid + H+ <=> ADP + Orthophosphate + 5,10-Methenyltetrahydrofolate (R02301, EC 6.3.3.2). Catalysed by 5-formyltetrahydrofolate cyclo-ligase: ygfA (BOBLI757_257).
- Tetrahydrofolate <=> 10-Formyltetrahydrofolate. L-Methionyl-tRNA + 10-Formyltetrahydrofolate <=> Tetrahydrofolate + N-Formylmethionyl-tRNA (R03940, EC 2.1.2.9). Catalysed by methionyl-tRNA formyltransferase: fmt (BOBLI757_219).
- Folate <=> Tetrahydrofolate. Tetrahydrofolate + 2 NADP+ <=> Folate + 2 NADPH + 2 H+ (R00940, EC 1.5.1.3). Catalysed by dihydrofolate reductase: folA.
- Dihydrofolate <=> Folate. Dihydrofolate + NADP+ <=> Folate + NADPH + H+ (R02236, EC 1.5.1.3). Catalysed by dihydrofolate reductase: folA.
- AMP <=> Adenine. AMP + Diphosphate <=> Adenine + 5-Phospho-alpha-D-ribose 1-diphosphate (R00190, EC 2.4.2.7). Catalysed by adenine phosphoribosyltransferase: apt (BOBLI757_304).
- dADP <=> dAMP. ATP + dAMP <=> ADP + dADP (R01547, EC 2.7.4.3). Catalysed by adenylate kinase: adk.
- 1-(5'-Phosphoribosyl)-5-amino-4-imidazolecarboxamide <=> 5-Amino-4-imidazolecarboxyamide. 1-(5'-Phosphoribosyl)-5-amino-4-imidazolecarboxamide + Diphosphate <=> 5-Amino-4-imidazolecarboxyamide + 5-Phospho-alpha-D-ribose 1-diphosphate (R04378, EC 2.4.2.7). Catalysed by adenine phosphoribosyltransferase: apt.
- Dimethylallyl diphosphate <=> tRNA containing 6-isopentenyladenosine. Dimethylallyl diphosphate + tRNA adenine <=> Diphosphate + tRNA containing 6-isopentenyladenosine (R01122, EC 2.5.1.75). Catalysed by tRNA dimethylallyltransferase: miaA (BOBLI757_080).
- D-Fructose 1-phosphate <=> Glycerone phosphate. D-Fructose 1-phosphate <=> Glycerone phosphate + D-Glyceraldehyde (R02568, EC 4.1.2.13). Catalysed by fructose-bisphosphate aldolase, class II: fbaA.
- D-Mannose <=> D-Mannose 6-phosphate. Protein N(pi)-phospho-L-histidine + D-Mannose <=> Protein histidine + D-Mannose 6-phosphate (R02630, EC 2.7.1.191). Catalysed by mannose PTS system EIIAB component: manX (BOBLI757_450); mannose PTS system EIIC component: manY (BOBLI757_451); mannose PTS system EIID component: manZ (BOBLI757_452).
- CDP <=> CMP. ATP + CMP <=> ADP + CDP (R00512, EC 2.7.4.25). Catalysed by CMP/dCMP kinase: cmk (BOBLI757_384).
- dUDP <=> dUMP. ATP + dUMP <=> ADP + dUDP (R02098, EC 2.7.4.9). Catalysed by dTMP kinase: tmk.
- L-Serine <=> 5,10-Methylenetetrahydromethanopterin. L-Serine + 5,6,7,8-Tetrahydromethanopterin <=> 5,10-Methylenetetrahydromethanopterin + Glycine + H2O (R09099, EC 2.1.2.1). Catalysed by glycine hydroxymethyltransferase: glyA.
- Heme <=> Heme O. Heme + H2O + trans,trans-Farnesyl diphosphate <=> Heme O + Diphosphate (R07411, EC 2.5.1.141). Catalysed by heme o synthase: cyoE (BOBLI757_241).
- alpha-D-Ribose 1-phosphate <=> D-Ribose 5-phosphate (R01057, EC 5.4.2.2). Catalysed by phosphoglucomutase: pgm.
- UMP <=> Uracil. UMP + Diphosphate <=> Uracil + 5-Phospho-alpha-D-ribose 1-diphosphate (R00966, EC 2.4.2.9). Catalysed by uracil phosphoribosyltransferase: upp (BOBLI757_523).
- Thiamin diphosphate <=> Thiamin triphosphate. Thiamin diphosphate + ADP <=> Thiamin triphosphate + AMP (R11319, EC 2.7.4.3). Catalysed by adenylate kinase: adk.
- Inositol 1-phosphate <=> myo-Inositol. Inositol 1-phosphate + H2O <=> myo-Inositol + Orthophosphate (R01185, EC 3.1.3.25). Catalysed by myo-inositol-1(or 4)-monophosphatase: suhB.
- 2-Polyprenyl-6-methoxyphenol <=> 2-Polyprenyl-6-methoxy-1,4-benzoquinone. 2-Polyprenyl-6-methoxyphenol + Oxygen <=> 2-Polyprenyl-6-methoxy-1,4-benzoquinone + H2O (R08773, EC 1.14.13.-). Catalysed by 2-octaprenyl-6-methoxyphenol hydroxylase: ubiH.
- 2-Polyprenyl-6-methoxy-1,4-benzoquinone <=> 2-Polyprenyl-3-methyl-6-methoxy-1,4-benzoquinone. 2-Polyprenyl-6-methoxy-1,4-benzoquinone + S-Adenosyl-L-methionine <=> 2-Polyprenyl-3-methyl-6-methoxy-1,4-benzoquinone + S-Adenosyl-L-homocysteine (R08774). Catalysed by demethylmenaquinone methyltransferase / 2-methoxy-6-polyprenyl-1,4-benzoquinol methylase: ubiE.
- 2-Polyprenyl-3-methyl-6-methoxy-1,4-benzoquinone <=> 2-Polyprenyl-3-methyl-5-hydroxy-6-methoxy-1,4-benzoquinone. 2-Polyprenyl-3-methyl-6-methoxy-1,4-benzoquinone + Reduced acceptor + Oxygen <=> 2-Polyprenyl-3-methyl-5-hydroxy-6-methoxy-1,4-benzoquinone + Acceptor + H2O (R08775, EC 1.14.13.-). Catalysed by 3-demethoxyubiquinol 3-hydroxylase: ubiF.
- Links Ubiquinol and Ubiquinone. 2 Ubiquinol + Oxygen + 8 H+ <=> 2 Ubiquinone + 2 H2O + 8 H+ (R11335, EC 7.1.1.3). Catalysed by cytochrome o ubiquinol oxidase subunit II: cyoA (BOBLI757_245); cytochrome o ubiquinol oxidase subunit I: cyoB (BOBLI757_244).
- meso-2,6-Diaminoheptanedioate <=> UDP-N-acetylmuramoyl-L-alanyl-gamma-D-glutamyl-meso-2,6-diaminopimelate. ATP + UDP-N-acetylmuramoyl-L-alanyl-D-glutamate + meso-2,6-Diaminoheptanedioate <=> ADP + Orthophosphate + UDP-N-acetylmuramoyl-L-alanyl-gamma-D-glutamyl-meso-2,6-diaminopimelate (R02788, EC 6.3.2.13). Catalysed by UDP-N-acetylmuramoyl-L-alanyl-D-glutamate--2,6-diaminopimelate ligase: murE (BOBLI757_137).
- UDP-N-acetylmuramoyl-L-alanyl-gamma-D-glutamyl-meso-2,6-diaminopimelate <=> UDP-N-acetylmuramoyl-L-alanyl-D-glutamyl-6-carboxy-L-lysyl-D-alanyl-D-alanine. ATP + UDP-N-acetylmuramoyl-L-alanyl-gamma-D-glutamyl-meso-2,6-diaminopimelate + D-Alanyl-D-alanine <=> ADP + Orthophosphate + UDP-N-acetylmuramoyl-L-alanyl-D-glutamyl-6-carboxy-L-lysyl-D-alanyl-D-alanine (R04617, EC 6.3.2.10). Catalysed by UDP-N-acetylmuramoyl-tripeptide--D-alanyl-D-alanine ligase: murF (BOBLI757_138).
- UDP-N-acetylmuramoyl-L-alanyl-D-glutamyl-6-carboxy-L-lysyl-D-alanyl-D-alanine <=> Undecaprenyl-diphospho-N-acetylmuramoyl-L-alanyl-D-glutamyl-meso-2,6-diaminopimeloyl-D-alanyl-D-alanine. UDP-N-acetylmuramoyl-L-alanyl-D-glutamyl-6-carboxy-L-lysyl-D-alanyl-D-alanine + di-trans,poly-cis-Undecaprenyl phosphate <=> UMP + Undecaprenyl-diphospho-N-acetylmuramoyl-L-alanyl-D-glutamyl-meso-2,6-diaminopimeloyl-D-alanyl-D-alanine (R05630, EC 2.7.8.13). Catalysed by phospho-N-acetylmuramoyl-pentapeptide-transferase: mraY (BOBLI757_139).
- Undecaprenyl-diphospho-N-acetylmuramoyl-L-alanyl-D-glutamyl-meso-2,6-diaminopimeloyl-D-alanyl-D-alanine <=> Undecaprenyl-diphospho-N-acetylmuramoyl-(N-acetylglucosamine)-L-alanyl-D-glutamyl-meso-2,6-diaminopimeloyl-D-alanyl-D-alanine. Undecaprenyl-diphospho-N-acetylmuramoyl-L-alanyl-D-glutamyl-meso-2,6-diaminopimeloyl-D-alanyl-D-alanine + UDP-N-acetyl-alpha-D-glucosamine <=> Undecaprenyl-diphospho-N-acetylmuramoyl-(N-acetylglucosamine)-L-alanyl-D-glutamyl-meso-2,6-diaminopimeloyl-D-alanyl-D-alanine + UDP (R05032, EC 2.4.1.227). Catalysed by UDP-N-acetylglucosamine--N-acetylmuramyl-(pentapeptide) pyrophosphoryl-undecaprenol N-acetylglucosamine transferase: murG (BOBLI757_142).
- O-Succinyl-L-homoserine <=> 2-Oxobutanoate. O-Succinyl-L-homoserine + H2O <=> 2-Oxobutanoate + Succinate + Ammonia (R00999, EC 2.5.1.48). Catalysed by cystathionine gamma-synthase: metB.
- O-Succinyl-L-homoserine <=> L-Homocysteine. O-Succinyl-L-homoserine + Hydrogen sulfide <=> L-Homocysteine + Succinate (R01288, EC 2.5.1.48). Catalysed by cystathionine gamma-synthase: metB.
- NAD+ <=> NADP+. ATP + NAD+ <=> ADP + NADP+ (R00104, EC 2.7.1.23). Catalysed by NAD+ kinase: ppnK (BOBLI757_552).
- dGDP <=> dGMP. ATP + dGMP <=> ADP + dGDP (R02090, EC 2.7.4.8). Catalysed by guanylate kinase: gmk.
- dCDP <=> dCMP. ATP + dCMP <=> ADP + dCDP (R01665, EC 2.7.4.25). Catalysed by CMP/dCMP kinase: cmk.
- Indole <=> L-Tryptophan. L-Serine + Indole <=> L-Tryptophan + H2O (R00674, EC 4.2.1.20). Catalysed by tryptophan synthase alpha chain: trpA; tryptophan synthase beta chain: trpB.
- O-Phospho-L-serine <=> L-Cysteine. O-Phospho-L-serine + Hydrogen sulfide <=> L-Cysteine + Orthophosphate (R07274, EC 2.5.1.47). Catalysed by cysteine synthase: cysK.
- Thymidine <=> dTMP. ATP + Thymidine <=> ADP + dTMP (R01567, EC 2.7.1.21). Catalysed by thymidine kinase: tdk (BOBLI757_437).
- Biotin <=> Biotinyl-5'-AMP. ATP + Biotin <=> Diphosphate + Biotinyl-5'-AMP (R01074, EC 6.3.4.15). Catalysed by BirA family transcriptional regulator, biotin operon repressor / biotin---[acetyl-CoA-carboxylase] ligase: birA (BOBLI757_185).
- Biotinyl-5'-AMP <=> Holo-[carboxylase]. Biotinyl-5'-AMP + Apo-[carboxylase] <=> AMP + Holo-[carboxylase] (R05145, EC 6.3.4.15). Catalysed by BirA family transcriptional regulator, biotin operon repressor / biotin---[acetyl-CoA-carboxylase] ligase: birA.
- Urea <=> HCO3-. Urea + 2 H2O <=> HCO3- + 2 Ammonia (R13420, EC 3.5.1.5). Catalysed by urease subunit alpha: ureC (BOBLI757_526); urease subunit beta: ureB (BOBLI757_527); urease subunit gamma: ureA (BOBLI757_528).
- Tetrahydrobiopterin <=> 7,8-Dihydrobiopterin. Tetrahydrobiopterin + NADP+ <=> 7,8-Dihydrobiopterin + NADPH + H+ (R11765, EC 1.5.1.3). Catalysed by dihydrofolate reductase: folA.
- Reduced FMN <=> Prenylated FMNH2. Dimethylallyl phosphate + Reduced FMN <=> Prenylated FMNH2 + Orthophosphate (R11225, EC 2.5.1.129). Catalysed by flavin prenyltransferase: ubiX.
- D-Tagatose 6-phosphate <=> D-Tagatose 1,6-bisphosphate. D-Tagatose 6-phosphate + ATP <=> D-Tagatose 1,6-bisphosphate + ADP (R03236, EC 2.7.1.11). Catalysed by 6-phosphofructokinase 1: pfkA.
- D-Tagatose 6-phosphate <=> D-Tagatose 1,6-bisphosphate. CTP + D-Tagatose 6-phosphate <=> CDP + D-Tagatose 1,6-bisphosphate (R03237, EC 2.7.1.11). Catalysed by 6-phosphofructokinase 1: pfkA.
- D-Tagatose 6-phosphate <=> D-Tagatose 1,6-bisphosphate. UTP + D-Tagatose 6-phosphate <=> UDP + D-Tagatose 1,6-bisphosphate (R03238, EC 2.7.1.11). Catalysed by 6-phosphofructokinase 1: pfkA.
- D-Tagatose 6-phosphate <=> D-Tagatose 1,6-bisphosphate. ITP + D-Tagatose 6-phosphate <=> IDP + D-Tagatose 1,6-bisphosphate (R03239, EC 2.7.1.11). Catalysed by 6-phosphofructokinase 1: pfkA.
- myo-Inositol 4-phosphate <=> myo-Inositol. myo-Inositol 4-phosphate + H2O <=> myo-Inositol + Orthophosphate (R01186, EC 3.1.3.25). Catalysed by myo-inositol-1(or 4)-monophosphatase: suhB.
- 3'-Phosphoadenylyl sulfate <=> Adenylyl sulfate. 3'-Phosphoadenylyl sulfate + H2O <=> Adenylyl sulfate + Orthophosphate (R00508, EC 3.1.3.7). Catalysed by 3'(2'), 5'-bisphosphate nucleotidase: cysQ (BOBLI757_089).
- sn-Glycerol 3-phosphate <=> Glycerone phosphate. sn-Glycerol 3-phosphate + NAD+ <=> Glycerone phosphate + NADH + H+ (R00842, EC 1.1.1.94). Catalysed by glycerol-3-phosphate dehydrogenase (NAD(P)+): gpsA (BOBLI757_613).
- sn-Glycerol 3-phosphate <=> Glycerone phosphate. sn-Glycerol 3-phosphate + NADP+ <=> Glycerone phosphate + NADPH + H+ (R00844, EC 1.1.1.94). Catalysed by glycerol-3-phosphate dehydrogenase (NAD(P)+): gpsA.
- sn-Glycerol 3-phosphate <=> 1-Acyl-sn-glycerol 3-phosphate. Acyl phosphate + sn-Glycerol 3-phosphate <=> 1-Acyl-sn-glycerol 3-phosphate + Orthophosphate (R12241, EC 2.3.1.275). Catalysed by acyl phosphate:glycerol-3-phosphate acyltransferase: plsY (BOBLI757_060).
- N-Acetyl-D-glucosamine 6-phosphate <=> D-Glucosamine 6-phosphate. N-Acetyl-D-glucosamine 6-phosphate + H2O <=> D-Glucosamine 6-phosphate + Acetate (R02059, EC 3.5.1.25). Catalysed by N-acetylglucosamine-6-phosphate deacetylase: nagA (BOBLI757_326).
- CDP-diacylglycerol <=> Phosphatidylglycerophosphate. CDP-diacylglycerol + sn-Glycerol 3-phosphate <=> CMP + Phosphatidylglycerophosphate (R01801, EC 2.7.8.5). Catalysed by CDP-diacylglycerol---glycerol-3-phosphate 3-phosphatidyltransferase: pgsA (BOBLI757_417).
- Phosphatidylglycerophosphate <=> Phosphatidylglycerol. Phosphatidylglycerophosphate + H2O <=> Phosphatidylglycerol + Orthophosphate (R02029, EC 3.1.3.27). Catalysed by phosphatidylglycerophosphatase A: pgpA (BOBLI757_236).
- Cardiolipin <=> Phosphatidylglycerol. 2 Phosphatidylglycerol <=> Cardiolipin + Glycerol (R07390, EC 2.7.8.-). Catalysed by cardiolipin synthase A/B: cls (BOBLI757_436).
- Cys-Gly <=> Glycine + L-Cysteine. Cys-Gly + H2O <=> L-Cysteine + Glycine (R00899, EC 3.4.11.1). Catalysed by leucyl aminopeptidase: pepA (BOBLI757_035).
- R-S-Cysteinylglycine <=> S-Substituted L-cysteine. R-S-Cysteinylglycine + H2O <=> S-Substituted L-cysteine + Glycine (R04951, EC 3.4.11.1). Catalysed by leucyl aminopeptidase: pepA.
- ITP <=> IDP. ATP + IDP <=> ADP + ITP (R00722, EC 2.7.4.6). Catalysed by nucleoside-diphosphate kinase: ndk.
- ADP-ribose <=> D-Ribose 5-phosphate. ADP-ribose + H2O <=> AMP + D-Ribose 5-phosphate (R01054, EC 3.6.1.-). Catalysed by ADP compounds hydrolase: nudE (BOBLI757_580).
- Acyl-[acyl-carrier protein] <=> trans-2,3-Dehydroacyl-[acyl-carrier protein]. Acyl-[acyl-carrier protein] + NADP+ <=> trans-2,3-Dehydroacyl-[acyl-carrier protein] + NADPH + H+ (R01404, EC 1.3.1.10). Catalysed by enoyl-[acyl-carrier protein] reductase I: fabI.
- (R)-S-Lactoylglutathione <=> (R)-Lactate. (R)-S-Lactoylglutathione + H2O <=> Glutathione + (R)-Lactate (R01736, EC 3.1.2.6). Catalysed by hydroxyacylglutathione hydrolase: gloB (BOBLI757_224), ycbL (BOBLI757_423).
- O-Acetyl-L-homoserine <=> L-Homoserine. Acetyl-CoA + L-Homoserine <=> CoA + O-Acetyl-L-homoserine (R01776, EC 2.3.1.31). Catalysed by homoserine O-succinyltransferase/O-acetyltransferase: metA.
- O-Acetyl-L-homoserine <=> L-Homocysteine. O-Acetyl-L-homoserine + Thiosulfate + Thioredoxin + H+ <=> L-Homocysteine + Sulfite + Thioredoxin disulfide + Acetate (R02026). Catalysed by cystathionine gamma-synthase: metB.
- Deoxyuridine <=> dUMP. ATP + Deoxyuridine <=> ADP + dUMP (R02099, EC 2.7.1.21). Catalysed by thymidine kinase: tdk.
- 3-Oxoacyl-[acyl-carrier protein] <=> (3R)-3-Hydroxyacyl-[acyl-carrier protein]. (3R)-3-Hydroxyacyl-[acyl-carrier protein] + NADP+ <=> 3-Oxoacyl-[acyl-carrier protein] + NADPH + H+ (R02767, EC 1.1.1.100). Catalysed by 3-oxoacyl-[acyl-carrier protein] reductase: fabG.
- (3R)-3-Hydroxyacyl-[acyl-carrier protein] <=> trans-2,3-Dehydroacyl-[acyl-carrier protein]. (3R)-3-Hydroxyacyl-[acyl-carrier protein] <=> trans-2,3-Dehydroacyl-[acyl-carrier protein] + H2O (R10208, EC 4.2.1.59). Catalysed by 3-hydroxyacyl-[acyl-carrier protein] dehydratase / trans-2-decenoyl-[acyl-carrier protein] isomerase: fabA; 3-hydroxyacyl-[acyl-carrier-protein] dehydratase: fabZ.
- UDP-N-acetylmuramoyl-L-alanine <=> UDP-N-acetylmuramoyl-L-alanyl-D-glutamate. ATP + UDP-N-acetylmuramoyl-L-alanine + D-Glutamate <=> ADP + Orthophosphate + UDP-N-acetylmuramoyl-L-alanyl-D-glutamate (R02783, EC 6.3.2.9). Catalysed by UDP-N-acetylmuramoylalanine--D-glutamate ligase: murD (BOBLI757_140).
- UDP-N-acetylmuramoyl-L-alanyl-gamma-D-glutamyl-L-lysine <=> UDPMurNAc(oyl-L-Ala-D-gamma-Glu-L-Lys-D-Ala-D-Ala). ATP + UDP-N-acetylmuramoyl-L-alanyl-gamma-D-glutamyl-L-lysine + D-Alanyl-D-alanine <=> ADP + Orthophosphate + UDPMurNAc(oyl-L-Ala-D-gamma-Glu-L-Lys-D-Ala-D-Ala) (R04573, EC 6.3.2.10). Catalysed by UDP-N-acetylmuramoyl-tripeptide--D-alanyl-D-alanine ligase: murF.
- UDPMurNAc(oyl-L-Ala-D-gamma-Glu-L-Lys-D-Ala-D-Ala) <=> MurAc(oyl-L-Ala-D-gamma-Glu-L-Lys-D-Ala-D-Ala)-diphospho-undecaprenol. UDPMurNAc(oyl-L-Ala-D-gamma-Glu-L-Lys-D-Ala-D-Ala) + di-trans,poly-cis-Undecaprenyl phosphate <=> UMP + MurAc(oyl-L-Ala-D-gamma-Glu-L-Lys-D-Ala-D-Ala)-diphospho-undecaprenol (R05629, EC 2.7.8.13). Catalysed by phospho-N-acetylmuramoyl-pentapeptide-transferase: mraY.
- MurAc(oyl-L-Ala-D-gamma-Glu-L-Lys-D-Ala-D-Ala)-diphospho-undecaprenol <=> Undecaprenyl-diphospho-N-acetylmuramoyl-(N-acetylglucosamine)-L-alanyl-gamma-D-glutamyl-L-lysyl-D-alanyl-D-alanine. MurAc(oyl-L-Ala-D-gamma-Glu-L-Lys-D-Ala-D-Ala)-diphospho-undecaprenol + UDP-N-acetyl-alpha-D-glucosamine <=> Undecaprenyl-diphospho-N-acetylmuramoyl-(N-acetylglucosamine)-L-alanyl-gamma-D-glutamyl-L-lysyl-D-alanyl-D-alanine + UDP (R05662, EC 2.4.1.227). Catalysed by UDP-N-acetylglucosamine--N-acetylmuramyl-(pentapeptide) pyrophosphoryl-undecaprenol N-acetylglucosamine transferase: murG.
- UDP-N-acetylmuramoyl-L-alanine <=> UDP-N-acetylmuramate. ATP + UDP-N-acetylmuramate + L-Alanine <=> ADP + Orthophosphate + UDP-N-acetylmuramoyl-L-alanine (R03193, EC 6.3.2.8). Catalysed by UDP-N-acetylmuramate--alanine ligase: murC (BOBLI757_143).
- O-Acetyl-L-homoserine <=> L-Cystathionine. O-Acetyl-L-homoserine + L-Cysteine <=> L-Cystathionine + Acetate (R03217, EC 2.5.1.48). Catalysed by cystathionine gamma-synthase: metB.
- Carbamate <=> Carbamoyl phosphate. ATP + Carbamate <=> ADP + Carbamoyl phosphate (R01395, EC 6.3.5.5). Catalysed by carbamoyl-phosphate synthase large subunit: carB; carbamoyl-phosphate synthase small subunit: carA.
- L-Selenocysteine <=> L-Alanine + Hydrogen selenide. L-Selenocysteine + Reduced acceptor <=> Hydrogen selenide + L-Alanine + Acceptor (R03599, EC 4.4.1.16). Catalysed by cysteine desulfurase / selenocysteine lyase: sufS (BOBLI757_367).
- Glutaminyl-tRNA <=> L-Glutamine. ATP + L-Glutamine + tRNA(Gln) <=> AMP + Diphosphate + Glutaminyl-tRNA (R03652, EC 6.1.1.18). Catalysed by glutaminyl-tRNA synthetase: glnS (BOBLI757_328).
- L-Selenocysteine <=> L-Selenocystathionine. O-Phosphorylhomoserine + L-Selenocysteine <=> L-Selenocystathionine + Orthophosphate (R04944, EC 2.5.1.48). Catalysed by cystathionine gamma-synthase: metB.
- L-Selenocystathionine <=> Selenohomocysteine. L-Selenocystathionine + H2O <=> Selenohomocysteine + Ammonia + Pyruvate (R04941, EC 4.4.1.13). Catalysed by cysteine-S-conjugate beta-lyase: metC.
- Selenohomocysteine <=> L-Selenomethionine. Selenohomocysteine + 5-Methyltetrahydropteroyltri-L-glutamate <=> L-Selenomethionine + Tetrahydropteroyltri-L-glutamate (R09365, EC 2.1.1.14). Catalysed by 5-methyltetrahydropteroyltriglutamate--homocysteine methyltransferase: metE.
- L-Selenomethionine <=> Selenomethionyl-tRNA(Met). ATP + L-Selenomethionine + tRNA(Met) <=> AMP + Diphosphate + Selenomethionyl-tRNA(Met) (R04773, EC 6.1.1.10). Catalysed by methionyl-tRNA synthetase: metG (BOBLI757_476).
- L-Selenocysteine <=> L-Selenocystathionine. O-Succinyl-L-homoserine + L-Selenocysteine <=> L-Selenocystathionine + Succinate (R04946, EC 2.5.1.48). Catalysed by cystathionine gamma-synthase: metB.
- (R)-Lipoate <=> Lipoyl-AMP. ATP + (R)-Lipoate <=> Diphosphate + Lipoyl-AMP (R07770, EC 6.3.1.20). Catalysed by lipoate---protein ligase: lplA.
- (S)-2-Aminobutanoate <=> 2-Oxobutanoate. (S)-2-Aminobutanoate + 2-Oxoglutarate <=> 2-Oxobutanoate + L-Glutamate (R10991, EC 2.6.1.42). Catalysed by branched-chain amino acid aminotransferase: ilvE.
- (R)-Lipoate <=> Enzyme N6-(lipoyl)lysine. ATP + (R)-Lipoate + [Lipoyl-carrier protein]-L-lysine <=> Protein N6-(lipoyl)lysine + AMP + Diphosphate (R11143, EC 6.3.1.20). Catalysed by lipoate---protein ligase: lplA.
- H. pylori KDO2-lipid IVA <=> Stearoyl-KDO2-lipid IVA. Octadecanoyl-[acyl-carrier protein] + H. pylori KDO2-lipid IVA <=> Stearoyl-KDO2-lipid IVA + Acyl-carrier protein (R12193, EC 2.3.1.-). Catalysed by Kdo2-lipid IVA lauroyltransferase/acyltransferase: htrB.
- Acyl-[acyl-carrier protein] <=> Acyl phosphate. Acyl-[acyl-carrier protein] + Orthophosphate <=> Acyl phosphate + Acyl-carrier protein (R12240, EC 2.3.1.274). Catalysed by phosphate acyltransferase: plsX (BOBLI757_410).
- (R)-Lipoate <=> Lipoylprotein. ATP + (R)-Lipoate + Glycine cleavage system H <=> Lipoylprotein + AMP + Diphosphate (R12433, EC 6.3.1.20). Catalysed by lipoate---protein ligase: lplA.
- Dihydrolipoate <=> Dihydrolipoyl-AMP. ATP + Dihydrolipoate <=> Dihydrolipoyl-AMP + Diphosphate (R12434). Catalysed by lipoate---protein ligase: lplA.
- Acyl-[acyl-carrier protein] + Malonyl-[acyl-carrier protein] <=> 3-Oxoacyl-[acyl-carrier protein] + CO2 + Acyl-carrier protein (R02768, EC 2.3.1.41). Catalysed by 3-oxoacyl-[acyl-carrier-protein] synthase I: fabB.

Other genes on the map:
- atpB (BOBLI757_002): ATP synthase subunit a [K02108]
- atpF (BOBLI757_004): ATP synthase subunit b [K02109]
- atpE (BOBLI757_003): ATP synthase subunit c [K02110]
- atpA (BOBLI757_006): ATP synthase subunit alpha [K02111; EC 7.1.2.2, 7.2.2.1]
- atpD (BOBLI757_008): ATP synthase subunit beta [K02112; EC 7.1.2.2, 7.2.2.1]
- atpH (BOBLI757_005): ATP synthase subunit delta [K02113]
- atpC (BOBLI757_009): ATP synthase epsilon chain [K02114]
- atpG (BOBLI757_007): ATP synthase gamma chain [K02115]
- cyoC (BOBLI757_243): cytochrome o ubiquinol oxidase subunit 3 [K02299]
- cyoD (BOBLI757_242): Cytochrome o ubiquinol oxidase protein CyoD [K02300]
- nagB (BOBLI757_327): glucosamine-6-phosphate deaminase [K02564; EC 3.5.99.6]
- rfaC (BOBLI757_619): Lipopolysaccharide heptosyltransferase 1 [K02841; EC 2.4.99.23]
- rfaF (BOBLI757_618): ADP-heptose--LPS heptosyltransferase 2 [K02843; EC 2.4.99.24]
- ftsI (BOBLI757_136): peptidoglycan synthase ftsI [K03587; EC 3.4.16.4]
- mrcB (BOBLI757_154): penicillin-binding protein 1B [K05365; EC 2.4.99.28, 3.4.16.4]
- mrdA (BOBLI757_313): penicillin-binding protein 2 [K05515; EC 3.4.16.4]

Modules complete in this genome:
- Valine/isoleucine biosynthesis, pyruvate => valine / 2-oxobutanoate => isoleucine (M00019)
- Cysteine biosynthesis, serine => cysteine (M00021)
- Shikimate pathway, phosphoenolpyruvate + erythrose-4P => chorismate (M00022)
- Tryptophan biosynthesis, chorismate => tryptophan (M00023)
- Histidine biosynthesis, PRPP => histidine (M00026)
- Adenine ribonucleotide biosynthesis, IMP => ADP,ATP (M00049)
- Guanine ribonucleotide biosynthesis, IMP => GDP,GTP (M00050)
- Pyrimidine ribonucleotide biosynthesis, UMP => UDP/UTP,CDP/CTP (M00052)
- Deoxyribonucleotide biosynthesis, ADP/GDP/CDP/UDP => dATP/dGTP/dCTP/dUTP (M00053)
- NADH:quinone oxidoreductase, prokaryotes (M00144)
- Succinate dehydrogenase, prokaryotes (M00149)
- Citrate cycle, second carbon oxidation, 2-oxoglutarate => oxaloacetate (M00011)
- PRPP biosynthesis, ribose-5P => PRPP (M00005)
- Pentose phosphate pathway, oxidative phase, glucose-6P => ribulose-5P (M00006)
- Pentose phosphate pathway, non-oxidative phase, fructose-6P => ribose-5P (M00007)
- Methionine biosynthesis, aspartate => homoserine => methionine (M00017)
- Threonine biosynthesis, aspartate => homoserine => threonine (M00018)
- Assimilatory sulfate reduction, sulfate => H2S (M00176)
- Cytochrome o ubiquinol oxidase (M00417)
- F-type ATPase, prokaryotes and chloroplasts (M00157)
- Leucine biosynthesis, 2-oxoisovalerate => 2-oxoisocaproate (M00432)
- Fatty acid biosynthesis, initiation (M00082)
- Fatty acid biosynthesis, elongation (M00083)
- Pyruvate oxidation, pyruvate => acetyl-CoA (M00307)
- Phosphatidylethanolamine (PE) biosynthesis, PA => PS => PE (M00093)

Related pathways:
- Glycolysis / Gluconeogenesis; Citrate cycle (TCA cycle); Pentose phosphate pathway; Pentose and glucuronate interconversions; Fructose and mannose metabolism; Galactose metabolism; Fatty acid biosynthesis; Ubiquinone and other terpenoid-quinone biosynthesis; Oxidative phosphorylation; Arginine biosynthesis; Purine metabolism; Pyrimidine metabolism; Alanine, aspartate and glutamate metabolism; Glycine, serine and threonine metabolism; Monobactam biosynthesis; Cysteine and methionine metabolism; Valine, leucine and isoleucine degradation; Valine, leucine and isoleucine biosynthesis; Lysine biosynthesis; Lysine degradation; Arginine and proline metabolism; Histidine metabolism; Tyrosine metabolism; Phenylalanine metabolism; Phenylalanine, tyrosine and tryptophan biosynthesis; Novobiocin biosynthesis; Selenocompound metabolism; D-Amino acid metabolism; Glutathione metabolism; Starch and sucrose metabolism; Amino sugar and nucleotide sugar metabolism; Streptomycin biosynthesis; Lipopolysaccharide biosynthesis; O-Antigen nucleotide sugar biosynthesis; Exopolysaccharide biosynthesis; Peptidoglycan biosynthesis; Teichoic acid biosynthesis; Glycerolipid metabolism; Inositol phosphate metabolism; Glycerophospholipid metabolism; Pyruvate metabolism; Glyoxylate and dicarboxylate metabolism; Propanoate metabolism; Butanoate metabolism; C5-Branched dibasic acid metabolism; One carbon pool by folate; Methane metabolism; Carbon fixation by Calvin cycle; Other carbon fixation pathways; Thiamine metabolism; Riboflavin metabolism; Vitamin B6 metabolism; Pantothenate and CoA biosynthesis; Biotin metabolism; Lipoic acid metabolism; Folate biosynthesis; Porphyrin metabolism; Terpenoid backbone biosynthesis; Sulfur metabolism; Biosynthesis of various plant secondary metabolites
